Pathway: Biosynthesis of amino acids - Methylorubrum thiocyanatum JCM 10893
KEGG pathway mthc01230
Organism: Methylorubrum thiocyanatum JCM 10893
Genes are placed on KEGG's reference pathway by orthology. The organism may not use every step.
Only part of this genome's gene assignments is listed here.
Class: Pathway map

This map presents a modular architecture of the biosynthesis pathways of twenty amino acids, which may be viewed as consisting of the core part and its extensions. The core part is the KEGG module for conversion of three-carbon compounds from glyceraldehyde-3P to pyruvate, together with the pathways around serine and glycine. This KEGG module is the most conserved one in the KEGG MODULE database and is found in almost all the completely sequenced genomes. The extensions are the pathways containing the reaction modules RM001, RM033, RM032, and RM002 for biosynthesis of branched-chain amino acids (left) and basic amino acids (bottom), and the pathways for biosynthesis of histidine and aromatic amino acids (top right). It is interesting to note that the so-called essential amino acids that cannot be synthesized in human and other organisms generally appear in these extensions. Furthermore, the bottom extension of basic amino acids appears to be most divergent containing multiple pathways for lysine biosynthesis and multiple gene sets for arginine biosynthesis.

Reactions:
Pyruvate => (S)-2-Acetolactate. (S)-2-Acetolactate + CO2 <=> 2 Pyruvate (R00226, EC 2.2.1.6). Catalysed by acetolactate synthase I/III small subunit: ilvN (JCM10893A_40930).
2-Oxobutanoate => (S)-2-Aceto-2-hydroxybutanoate. Pyruvate + 2-Oxobutanoate <=> (S)-2-Aceto-2-hydroxybutanoate + CO2 (R08648, EC 2.2.1.6). Catalysed by acetolactate synthase I/III small subunit: ilvN.
(2S,4S)-4-Hydroxy-2,3,4,5-tetrahydrodipicolinate => 2,3,4,5-Tetrahydrodipicolinate. 2,3,4,5-Tetrahydrodipicolinate + NAD+ + H2O <=> (2S,4S)-4-Hydroxy-2,3,4,5-tetrahydrodipicolinate + NADH + H+ (R04198, EC 1.17.1.8). Catalysed by 4-hydroxy-tetrahydrodipicolinate reductase: dapB (JCM10893A_13120).
(2S,4S)-4-Hydroxy-2,3,4,5-tetrahydrodipicolinate => 2,3,4,5-Tetrahydrodipicolinate. 2,3,4,5-Tetrahydrodipicolinate + NADP+ + H2O <=> (2S,4S)-4-Hydroxy-2,3,4,5-tetrahydrodipicolinate + NADPH + H+ (R04199, EC 1.17.1.8). Catalysed by 4-hydroxy-tetrahydrodipicolinate reductase: dapB.
LL-2,6-Diaminoheptanedioate <=> meso-2,6-Diaminoheptanedioate (R02735, EC 5.1.1.7). Catalysed by diaminopimelate epimerase: dapF (JCM10893A_10630).
2,3,4,5-Tetrahydrodipicolinate => N-Succinyl-2-L-amino-6-oxoheptanedioate. Succinyl-CoA + 2,3,4,5-Tetrahydrodipicolinate + H2O <=> CoA + N-Succinyl-2-L-amino-6-oxoheptanedioate (R04365, EC 2.3.1.117). Catalysed by 2,3,4,5-tetrahydropyridine-2,6-dicarboxylate N-succinyltransferase: dapD (JCM10893A_20790).
L-Homoserine => O-Phospho-L-homoserine. ATP + L-Homoserine <=> ADP + O-Phospho-L-homoserine (R01771, EC 2.7.1.39). Catalysed by homoserine kinase type II: JCM10893A_12190.
L-Cystathionine => L-Homocysteine. L-Cystathionine + H2O <=> L-Homocysteine + Ammonia + Pyruvate (R01286, EC 4.4.1.13). Catalysed by cysteine-S-conjugate beta-lyase: metC (JCM10893A_47770).
N-Acetyl-L-glutamate => N-Acetyl-L-glutamate 5-phosphate. ATP + N-Acetyl-L-glutamate <=> ADP + N-Acetyl-L-glutamate 5-phosphate (R02649, EC 2.7.2.8). Catalysed by acetylglutamate kinase: argB (JCM10893A_15000).
N-Acetyl-L-glutamate 5-phosphate => N-Acetyl-L-glutamate 5-semialdehyde. N-Acetyl-L-glutamate 5-semialdehyde + Orthophosphate + NADP+ <=> N-Acetyl-L-glutamate 5-phosphate + NADPH + H+ (R03443, EC 1.2.1.38). Catalysed by N-acetyl-gamma-glutamyl-phosphate reductase: argC (JCM10893A_45400).
Glycerone phosphate <=> D-Glyceraldehyde 3-phosphate. D-Glyceraldehyde 3-phosphate <=> Glycerone phosphate (R01015, EC 5.3.1.1). Catalysed by triosephosphate isomerase (TIM): tpiA (JCM10893A_43430).
Phosphoenolpyruvate => Pyruvate. ATP + Pyruvate <=> ADP + Phosphoenolpyruvate (R00200, EC 2.7.1.40). Catalysed by pyruvate kinase: pyk_1 (JCM10893A_10390), pyk_2 (JCM10893A_48940).
L-Threonine => 2-Oxobutanoate. L-Threonine <=> 2-Oxobutanoate + Ammonia (R00996, EC 4.3.1.19). Catalysed by threonine dehydratase: ilvA (JCM10893A_07380).
L-Methionine => S-Adenosyl-L-methionine. Orthophosphate + Diphosphate + S-Adenosyl-L-methionine <=> ATP + L-Methionine + H2O (R00177, EC 2.5.1.6). Catalysed by S-adenosylmethionine synthetase: metK (JCM10893A_04600).
O-Phospho-L-serine => L-Serine. O-Phospho-L-serine + H2O <=> L-Serine + Orthophosphate (R00582, EC 3.1.3.3). Catalysed by phosphoserine phosphatase: serB (JCM10893A_11320).
Phenylpyruvate => L-Phenylalanine. L-Phenylalanine + 2-Oxoglutarate <=> Phenylpyruvate + L-Glutamate (R00694, EC 2.6.1.9). Catalysed by histidinol-phosphate aminotransferase: hisC (JCM10893A_20980).
3-(4-Hydroxyphenyl)pyruvate => L-Tyrosine. L-Tyrosine + 2-Oxoglutarate <=> 3-(4-Hydroxyphenyl)pyruvate + L-Glutamate (R00734, EC 2.6.1.9). Catalysed by histidinol-phosphate aminotransferase: hisC.
L-Serine => O-Acetyl-L-serine. L-Serine + Acetyl-CoA <=> O-Acetyl-L-serine + CoA (R00586, EC 2.3.1.30). Catalysed by serine O-acetyltransferase: cysE_1 (JCM10893A_17400), cysE_2 (JCM10893A_24300).
3-(Imidazol-4-yl)-2-oxopropyl phosphate => L-Histidinol phosphate. L-Histidinol phosphate + 2-Oxoglutarate <=> 3-(Imidazol-4-yl)-2-oxopropyl phosphate + L-Glutamate (R03243, EC 2.6.1.9). Catalysed by histidinol-phosphate aminotransferase: hisC.
L-Histidinol phosphate => L-Histidinol. L-Histidinol phosphate + H2O <=> L-Histidinol + Orthophosphate (R03013, EC 3.1.3.15). Catalysed by histidinol-phosphatase: hisN (JCM10893A_44550).
L-Glutamine => L-Glutamate. 2 L-Glutamate + NADP+ <=> L-Glutamine + 2-Oxoglutarate + NADPH + H+ (R00114, EC 1.4.1.13). Catalysed by glutamate synthase (NADPH) large chain: gltB (JCM10893A_05050).
L-Serine => Pyruvate. L-Serine <=> Pyruvate + Ammonia (R00220, EC 4.3.1.19). Catalysed by threonine dehydratase: ilvA.

Modules complete in this genome:
Isoleucine biosynthesis, threonine => 2-oxobutanoate => isoleucine (M00570)
